# Cardiolipin Biosynthesis CL(20:4(5Z,8Z,11Z,14Z)/18:2(9Z,12Z)/22:6(4Z,7Z,10Z,13Z,16Z,19Z)/22:6(4Z,7Z,10Z,13Z,16Z,19Z)) (SMP0079891, PW080907)

Organism: Bos taurus
Category: Metabolic

## Summary
Cardiolipin (CL) is an important component of the inner mitochondrial membrane where it constitutes about 20% of the total lipid composition. It is essential for the optimal function of numerous enzymes that are involved in mitochondrial energy metabolism. (Wikipedia) Cardiolipin biosynthesis occurs mainly in the mitochondria, but there also exists an alternative synthesis route for CDP-diacylglycerol that takes place in the endoplasmic reticulum. This second route may supplement this pathway. All membrane-localized enzymes are coloured dark green in the image. First, dihydroxyacetone phosphate (or glycerone phosphate) from glycolysis is used by the cytosolic enzyme glycerol-3-phosphate dehydrogenase [NAD(+)] to synthesize sn-glycerol 3-phosphate. Second, the mitochondrial outer membrane enzyme glycerol-3-phosphate acyltransferase esterifies an acyl-group to the sn-1 position of sn-glycerol 3-phosphate to form 1-acyl-sn-glycerol 3-phosphate (lysophosphatidic acid or LPA). Third, the enzyme 1-acyl-sn-glycerol-3-phosphate acyltransferase converts LPA into phosphatidic acid (PA or 1,2-diacyl-sn-glycerol 3-phosphate) by esterifying an acyl-group to the sn-2 position of the glycerol backbone. PA is then transferred to the inner mitochondrial membrane to continue cardiolipin synthesis. Fourth, magnesium-dependent phosphatidate cytidylyltransferase catalyzes the conversion of PA into CDP-diacylglycerol. Fifth, CDP-diacylglycerol--glycerol-3-phosphate 3-phosphatidyltransferase synthesizes phosphatidylglycerophosphate (PGP). Sixth, phosphatidylglycerophosphatase and protein-tyrosine phosphatase dephosphorylates PGP to form phosphatidylglycerol (PG). Last, cardiolipin synthase catalyzes the synthesis of cardiolipin by transferring a phosphatidyl group from a second CDP-diacylglycerol to PG. It requires a divalent metal cation cofactor.

## Reactions
1. NADH + Dihydroxyacetone phosphate + Hydrogen Ion => NAD + Glycerol 3-phosphate; enzyme: Glycerol-3-phosphate dehydrogenase [NAD(+)], cytoplasmic (GPD1)
2. Arachidonyl-CoA + Glycerol 3-phosphate => Coenzyme A + LPA(20:4(5Z,8Z,11Z,14Z)/0:0); enzyme: Dihydroxyacetone phosphate acyltransferase (GNPAT)
3. Linoleoyl-CoA + LPA(20:4(5Z,8Z,11Z,14Z)/0:0) => PA(20:4(5Z,8Z,11Z,14Z)/18:2(9Z,12Z)) + Coenzyme A; enzyme: 1-acyl-sn-glycerol-3-phosphate acyltransferase delta (AGPAT4)
4. Transport: PA(20:4(5Z,8Z,11Z,14Z)/18:2(9Z,12Z)) [Mitochondrial Outer Membrane] => PA(20:4(5Z,8Z,11Z,14Z)/18:2(9Z,12Z)) [Mitochondrial Inner Membrane]
5. PA(20:4(5Z,8Z,11Z,14Z)/18:2(9Z,12Z)) + Cytidine triphosphate => CDP-DG(20:4(5Z,8Z,11Z,14Z)/18:2(9Z,12Z)) + Pyrophosphate; enzyme: Phosphatidate cytidylyltransferase 2 (CDS2); EC 2.7.7.41
6. CDP-DG(20:4(5Z,8Z,11Z,14Z)/18:2(9Z,12Z)) + Glycerol 3-phosphate => Cytidine monophosphate + PGP(20:4(5Z,8Z,11Z,14Z)/18:2(9Z,12Z)); enzyme: CDP-diacylglycerol--glycerol-3-phosphate 3-phosphatidyltransferase, mitochondrial (PGS1); EC 2.7.8.5
7. Water + PGP(20:4(5Z,8Z,11Z,14Z)/18:2(9Z,12Z)) => PG(20:4(5Z,8Z,11Z,14Z)/18:2(9Z,12Z)) + Phosphate; enzyme: Protein tyrosine phosphatase, mitochondrial 1 (PTPMT1)
8. PG(20:4(5Z,8Z,11Z,14Z)/18:2(9Z,12Z)) + CDP-DG(22:6(4Z,7Z,10Z,13Z,16Z,19Z)/22:6(4Z,7Z,10Z,13Z,16Z,19Z)) => Cytidine monophosphate + CL(20:4(5Z,8Z,11Z,14Z)/18:2(9Z,12Z)/22:6(4Z,7Z,10Z,13Z,16Z,19Z)/22:6(4Z,7Z,10Z,13Z,16Z,19Z)); enzyme: CRLS1 protein (CRLS1)

## Linked pathways
Glycolysis via Dihydroxyacetone phosphate

## Proteins
Glycerol-3-phosphate dehydrogenase [NAD(+)], cytoplasmic (GPD1, Q5EA88); Phosphatidate cytidylyltransferase 2 (CDS2, A0JNC1); Dihydroxyacetone phosphate acyltransferase (GNPAT, A4IF87); CDP-diacylglycerol--glycerol-3-phosphate 3-phosphatidyltransferase, mitochondrial (PGS1, Q2KJ28); CRLS1 protein (CRLS1, A5PJS7); Protein tyrosine phosphatase, mitochondrial 1 (PTPMT1, Q2NKZ7); 1-acyl-sn-glycerol-3-phosphate acyltransferase delta (AGPAT4, Q5E9R2)

## Metabolites
Arachidonyl-CoA; CDP-DG(20:4(5Z,8Z,11Z,14Z)/18:2(9Z,12Z)); CDP-DG(22:6(4Z,7Z,10Z,13Z,16Z,19Z)/22:6(4Z,7Z,10Z,13Z,16Z,19Z)); CL(20:4(5Z,8Z,11Z,14Z)/18:2(9Z,12Z)/22:6(4Z,7Z,10Z,13Z,16Z,19Z)/22:6(4Z,7Z,10Z,13Z,16Z,19Z)); Coenzyme A; Cytidine monophosphate; Cytidine triphosphate; Dihydroxyacetone phosphate; Glycerol 3-phosphate; Hydrogen Ion; LPA(20:4(5Z,8Z,11Z,14Z)/0:0); Linoleoyl-CoA; NAD; NADH; PA(20:4(5Z,8Z,11Z,14Z)/18:2(9Z,12Z)); PG(20:4(5Z,8Z,11Z,14Z)/18:2(9Z,12Z)); PGP(20:4(5Z,8Z,11Z,14Z)/18:2(9Z,12Z)); Phosphate; Pyrophosphate; Water